Pathway: One carbon pool by folate - Citrobacter sp. XT1-2-2
KEGG pathway cix00670
Organism: Citrobacter sp. XT1-2-2 (Prokaryotes > Bacteria > Enterobacteria > Citrobacter)
Genes are placed on KEGG's reference pathway by orthology. The organism may not use every step.
Only part of this genome's gene assignments is listed here.
Class: Metabolism > Metabolism of cofactors and vitamins

## C1-unit interconversion, prokaryotes (module M00140, partly present)
1. Tetrahydrofolate <=> 5,10-Methylenetetrahydrofolate. 5,10-Methylenetetrahydrofolate + Glycine + H2O <=> Tetrahydrofolate + L-Serine (R00945, EC 2.1.2.1). Catalysed by glycine hydroxymethyltransferase: glyA (M4I31_06380).
2. 5,10-Methylenetetrahydrofolate <=> 5,10-Methenyltetrahydrofolate. 5,10-Methylenetetrahydrofolate + NADP+ <=> 5,10-Methenyltetrahydrofolate + NADPH (R01220, EC 1.5.1.5). Catalysed by methylenetetrahydrofolate dehydrogenase (NADP+) / methenyltetrahydrofolate cyclohydrolase: folD (M4I31_17250).
3. 5,10-Methenyltetrahydrofolate <=> 10-Formyltetrahydrofolate. 5,10-Methenyltetrahydrofolate + H2O <=> 10-Formyltetrahydrofolate + H+ (R01655, EC 3.5.4.9). Catalysed by methylenetetrahydrofolate dehydrogenase (NADP+) / methenyltetrahydrofolate cyclohydrolase: folD.
4. 10-Formyltetrahydrofolate <=> Tetrahydrofolate. Reaction R00943.

## Further reactions
* Betaine aldehyde => Betaine. Betaine aldehyde + NAD+ + H2O <=> Betaine + NADH + 2 H+ (R02565, EC 1.2.1.8). Catalysed by betaine-aldehyde dehydrogenase: M4I31_12825.
* Betaine aldehyde => Betaine. Betaine aldehyde + NADP+ + H2O <=> Betaine + NADPH + 2 H+ (R02566, EC 1.2.1.8). Catalysed by betaine-aldehyde dehydrogenase: M4I31_12825.
* L-Methionine => S-Adenosyl-L-methionine. Orthophosphate + Diphosphate + S-Adenosyl-L-methionine <=> ATP + L-Methionine + H2O (R00177, EC 2.5.1.6). Catalysed by S-adenosylmethionine synthetase: metK (M4I31_03975).
* 5-Methyltetrahydrofolate <=> Tetrahydrofolate. 5-Methyltetrahydrofolate + L-Homocysteine <=> Tetrahydrofolate + L-Methionine (R00946, EC 2.1.1.13). Catalysed by 5-methyltetrahydrofolate--homocysteine methyltransferase: metH (M4I31_22275).
* Tetrahydrofolate <=> 5,10-Methylenetetrahydrofolate. [Protein]-S8-aminomethyldihydrolipoyllysine + Tetrahydrofolate <=> Dihydrolipoylprotein + 5,10-Methylenetetrahydrofolate + Ammonia (R04125, EC 2.1.2.10). Catalysed by glycine cleavage system T protein (aminomethyltransferase): gcvT (M4I31_04115).
* 5,10-Methylenetetrahydrofolate <=> Dihydrofolate. dUMP + 5,10-Methylenetetrahydrofolate <=> Dihydrofolate + dTMP (R02101, EC 2.1.1.45). Catalysed by thymidylate synthase: thyA (M4I31_04540).
* Dihydrofolate <=> Tetrahydrofolate. Tetrahydrofolate + NAD+ <=> Dihydrofolate + NADH + H+ (R00936, EC 1.5.1.3). Catalysed by dihydrofolate reductase: folA (M4I31_19915); dihydromonapterin reductase / dihydrofolate reductase: folM (M4I31_12190); dihydrofolate reductase (trimethoprim resistance protein): dfrA12 (M4I31_16785).
* Dihydrofolate <=> Tetrahydrofolate. Tetrahydrofolate + NADP+ <=> Dihydrofolate + NADPH + H+ (R00939, EC 1.5.1.3). Catalysed by dihydrofolate reductase: folA; dihydromonapterin reductase / dihydrofolate reductase: folM; dihydrofolate reductase (trimethoprim resistance protein): dfrA12.
* 5,10-Methylenetetrahydrofolate => 5-Methyltetrahydrofolate. 5-Methyltetrahydrofolate + NAD+ <=> 5,10-Methylenetetrahydrofolate + NADH + H+ (R07168, EC 1.5.1.54). Catalysed by methylenetetrahydrofolate reductase (NADH): metF (M4I31_22620).
* 5,10-Methenyltetrahydrofolate => Folinic acid. Folinic acid <=> 5,10-Methenyltetrahydrofolate + H2O (R02300, EC 2.1.2.10). Catalysed by glycine cleavage system T protein (aminomethyltransferase): gcvT.
* Folinic acid => 5,10-Methenyltetrahydrofolate. ATP + Folinic acid + H+ <=> ADP + Orthophosphate + 5,10-Methenyltetrahydrofolate (R02301, EC 6.3.3.2). Catalysed by 5-formyltetrahydrofolate cyclo-ligase: M4I31_04080.
* 5,10-Methenyltetrahydrofolate => Tetrahydrofolate. 5'-Phosphoribosylglycinamide + 5,10-Methenyltetrahydrofolate + H2O <=> 5'-Phosphoribosyl-N-formylglycinamide + Tetrahydrofolate (R04326, EC 2.1.2.2). Catalysed by phosphoribosylglycinamide formyltransferase 1: purN (M4I31_06675).
* 10-Formyltetrahydrofolate => Tetrahydrofolate. 10-Formyltetrahydrofolate + H2O <=> Formate + Tetrahydrofolate (R00944, EC 3.5.1.10). Catalysed by formyltetrahydrofolate deformylase: purU (M4I31_10520).
* 10-Formyltetrahydrofolate <=> Tetrahydrofolate. 10-Formyltetrahydrofolate + 5'-Phosphoribosylglycinamide <=> Tetrahydrofolate + 5'-Phosphoribosyl-N-formylglycinamide (R04325, EC 2.1.2.2). Catalysed by phosphoribosylglycinamide formyltransferase 1: purN.
* 10-Formyltetrahydrofolate <=> Tetrahydrofolate. 10-Formyltetrahydrofolate + 1-(5'-Phosphoribosyl)-5-amino-4-imidazolecarboxamide <=> Tetrahydrofolate + 1-(5'-Phosphoribosyl)-5-formamido-4-imidazolecarboxamide (R04560, EC 2.1.2.3). Catalysed by phosphoribosylaminoimidazolecarboxamide formyltransferase / IMP cyclohydrolase: purH (M4I31_22325).
* L-Homocysteine => L-Methionine. S-Methyl-L-methionine + L-Homocysteine <=> 2 L-Methionine (R11063, EC 2.1.1.10). Catalysed by homocysteine S-methyltransferase: mmuM (M4I31_18150).
* Folate => Tetrahydrofolate. Tetrahydrofolate + 2 NAD+ <=> Folate + 2 NADH + 2 H+ (R00937, EC 1.5.1.3). Catalysed by dihydrofolate reductase: folA; dihydrofolate reductase (trimethoprim resistance protein): dfrA12.
* Folate => Tetrahydrofolate. Tetrahydrofolate + 2 NADP+ <=> Folate + 2 NADPH + 2 H+ (R00940, EC 1.5.1.3). Catalysed by dihydrofolate reductase: folA; dihydrofolate reductase (trimethoprim resistance protein): dfrA12.
* Folate <=> Dihydrofolate. Dihydrofolate + NAD+ <=> Folate + NADH + H+ (R02235, EC 1.5.1.3). Catalysed by dihydrofolate reductase: folA; dihydrofolate reductase (trimethoprim resistance protein): dfrA12.
* Folate <=> Dihydrofolate. Dihydrofolate + NADP+ <=> Folate + NADPH + H+ (R02236, EC 1.5.1.3). Catalysed by dihydrofolate reductase: folA; dihydrofolate reductase (trimethoprim resistance protein): dfrA12.

## Other genes on the map
* gcvP (M4I31_04125): aminomethyl-transferring glycine dehydrogenase [K00281; EC 1.4.4.2]
* lpdA (M4I31_19580): dihydrolipoyl dehydrogenase [K00382; EC 1.8.1.4]
* gcvH (M4I31_04120): glycine cleavage system protein GcvH [K02437]

## Modules complete in this genome
* Tetrahydrofolate biosynthesis, GTP => THF (M00126)
* Glycine cleavage system (M00621)
